Ascorbate and aldarate metabolism - Aureimonas sp. AU20
KEGG pathway aua00053
Organism: Aureimonas sp. AU20 (Prokaryotes > Bacteria > Alphaproteobacteria > Aureimonas)
The steps and any description are KEGG's general ones. This genome's genes are matched to them by orthology.
Class: Metabolism > Carbohydrate metabolism

UDP-GlcA/GalA biosynthesis, UDP-Glc => UDP-GlcA => UDP-GalA (module M00999, complete in this genome):
1. UDP-glucose => UDP-glucuronate. UDP-glucose + H2O + 2 NAD+ <=> UDP-glucuronate + 2 NADH + 2 H+ (R00286, EC 1.1.1.22). Catalysed by UDPglucose 6-dehydrogenase: M673_00695, M673_05820, M673_17405.
2. UDP-glucuronate <=> UDP-D-galacturonate (R01385, EC 5.1.3.6). Catalysed by UDP-glucuronate 4-epimerase: M673_05855.

Further reactions:
- L-Gulonate <=> L-Gulono-1,4-lactone. L-Gulono-1,4-lactone + H2O <=> L-Gulonate (R02933, EC 3.1.1.17). Catalysed by gluconolactonase: M673_08940, M673_17745, M673_20615.
- L-Galactose => L-Galactono-1,4-lactone. L-Galactose + NAD+ <=> L-Galactono-1,4-lactone + NADH + H+ (R07675, EC 1.1.1.122). Catalysed by D-threo-aldose 1-dehydrogenase: M673_16300.
- D-Glucuronolactone <=> D-Glucarate. D-Glucuronolactone + NAD+ + 2 H2O <=> D-Glucarate + NADH + H+ (R02957, EC 1.2.1.3). Catalysed by aldehyde dehydrogenase (NAD+): M673_04135, M673_06745, M673_08015.
- 2,5-Dioxopentanoate <=> 2-Oxoglutarate. 2,5-Dioxopentanoate + NADP+ + H2O <=> 2-Oxoglutarate + NADPH + H+ (R00264, EC 1.2.1.26, 1.2.1.3). Catalysed by aldehyde dehydrogenase (NAD+): M673_04135, M673_06745, M673_08015; 2,5-dioxopentanoate dehydrogenase: M673_16975.
- 3-Dehydro-L-gulonate => 3-Dehydro-L-gulonate 6-phosphate. 3-Dehydro-L-gulonate + ATP <=> 3-Dehydro-L-gulonate 6-phosphate + ADP (R07127, EC 2.7.1.53). Catalysed by L-xylulokinase: M673_13410.

Modules complete in this genome:
- UDP-GlcA/GalA biosynthesis, UDP-Glc => UDP-GlcA => UDP-GalA (M00999)
